Path2Models BMID000000141478: Benzoxazinoid biosynthesis
Organism: Acinetobacter baumannii (strain ATCC 17978 / NCDC KC 755)
1 reaction and 4 genes.
The model assigns no subsystems; reactions are grouped by the KEGG pathway of their KEGG reaction, so a group may be only a fragment of its pathway. Arrows are two-way because the pipeline did not curate directions.

1. (1S,2R)-1-C-(indol-3-yl)glycerol 3-phosphate D-glyceraldehyde-3-phosphate-lyase, EC 4.1.2.8, 4.2.1.20
   indole + D-glyceraldehyde 3-phosphate <=> (1S,2R)-1-C-(indol-3-yl)glycerol 3-phosphate(2-)  (intracellular)
   Genes: A1S_2870 or MetaCyc_GI0Q_1680_MONOMER or MetaCyc_GI0Q_2858_MONOMER or MetaCyc_GI0Q_2863_MONOMER